# Phosphotransferase system (PTS) - Leptolyngbya sp. 15MV
KEGG pathway lepv02060
Organism: Leptolyngbya sp. 15MV (Prokaryotes > Bacteria > Cyanobacteriota > Leptolyngbya)
The steps and any description are KEGG's general ones. This genome's genes are matched to them by orthology.
Only part of this genome's gene assignments is listed here.
Class: Environmental Information Processing > Membrane transport

[Genes]
ptsP (J4558_06145): phosphotransferase system, enzyme I, PtsP [K08484; EC 2.7.3.9]
